One subsystem of AGORA2 Acinetobacter baumannii ABNIH6, a genome-scale metabolic model of Acinetobacter baumannii ABNIH6, version 2.01: 11 reactions and 13 genes.

1. glutamate racemase, EC 5.1.1.3
   D-Glutamate <-> L-glutamate  (cytosol)
   Genes: 1094470.3.2445.peg or 1094470.3.88.peg
   MetaNetX MNXR31606

2. L-Alanine Transaminase, EC 2.6.1.2
   2-Oxoglutarate + L-alanine <-> L-glutamate + Pyruvate  (cytosol)
   Genes: 1094470.3.1595.peg
   Rhea 19456; KEGG R00258; MetaNetX MNXR95698

3. Glutamine Synthetase, EC 6.3.1.2
   ATP + L-glutamate + Ammonium -> ADP + L-glutamine + H+ + phosphate  (cytosol)
   Genes: 1094470.3.675_18.peg
   Rhea 16172; KEGG R00253; MetaNetX MNXR100024

4. glutaminase, EC 1.4.1.13, 1.4.7.1, 3.5.1.2, 3.5.1.38, 4.3.3.6, 6.3.4.2, 6.3.5.2, 6.3.5.4, 6.3.5.5
   L-glutamine + H2O -> L-glutamate + Ammonium  (cytosol)
   Genes: 1094470.3.2127.peg
   Rhea 15892; KEGG R00256; MetaNetX MNXR100030

5. glutamate dehydrogenase (NAD), EC 1.4.1.4
   L-glutamate + H2O + NAD+ -> 2-Oxoglutarate + H+ + NADH + Ammonium  (cytosol)
   Genes: 1094470.3.2638.peg
   MetaNetX MNXR82979

6. 4-aminobutyrate transaminase, EC 2.6.1.19
   4-Aminobutanoate + 2-Oxoglutarate -> L-glutamate + Succinic semialdehyde  (cytosol)
   Genes: Acinetobacter_baumannii_ABNIH6__.RAST.CDS.1200

7. glutamate dehydrogenase (NADP), EC 1.4.1.4
   L-glutamate + H2O + NADP+ <-> 2-Oxoglutarate + H+ + NADPH + Ammonium  (cytosol)
   Genes: 1094470.3.2196_8.peg or 1094470.3.2638.peg
   MetaNetX MNXR82980

8. L-Glutamate:NADP+ oxidoreductase (transaminating), EC 1.4.1.13
   2 L-glutamate + NADP+ <-> 2-Oxoglutarate + L-glutamine + H+ + NADPH  (cytosol)
   Genes: Acinetobacter_baumannii_ABNIH6__.RAST.CDS.1466 and Acinetobacter_baumannii_ABNIH6__.RAST.CDS.1465
   MetaNetX MNXR31609

9. glutamate synthase (NADH2), EC 1.4.1.13
   2-Oxoglutarate + L-glutamine + H+ + NADH -> 2 L-glutamate + NAD+  (cytosol)
   Genes: 1094470.3.1441_1.peg or 1094470.3.1442_2.peg
   MetaNetX MNXR31608

10. 1-pyrroline-5-carboxylate dehydrogenase, EC 1.5.1.12
   1-Pyrroline-5-carboxylate + 2 H2O + NAD+ -> L-glutamate + H+ + NADH  (cytosol)
   Genes: Acinetobacter_baumannii_ABNIH6__.RAST.CDS.1817
   MetaNetX MNXR69619

11. 1-pyrroline-5-carboxylate dehydrogenase, EC 1.5.1.12
   L-Glutamate 5-semialdehyde + H2O + NAD+ -> L-glutamate + 2 H+ + NADH  (cytosol)
   Genes: Acinetobacter_baumannii_ABNIH6__.RAST.CDS.1817
   MetaNetX MNXR32297

Subsystem: Glutamate metabolism